Pseudomonas_aeruginosa_F9670_SEED_model (liaochen1988/Source_code_for_Pseudomonas_Metabolomics_Paper): Glycerolipid metabolism
Organism: Pseudomonas aeruginosa
4 reactions and 18 genes.
The model file names no subsystems; reactions are grouped by the subsystem or pathway that their identifiers have in BiGG, VMH, KEGG or MetaCyc, so a group may be only a fragment of its pathway.

1. ATP:glycerol 3-phosphotransferase (rxn00615_c0), EC 2.7.1.30
   ATP + Glycerol <-> ADP + H+ + Glycerol-3-phosphate  (cytosol_0)
   Genes: fig|287.6615.peg.2020 or fig|287.6615.peg.2021 or fig|287.6615.peg.1453 or fig|287.6615.peg.1450

2. Glycerol:NAD+ oxidoreductase (rxn00763_c0), EC 1.1.1.-, 1.1.1.1, 1.1.1.21
   NAD + Glycerol <-> NADH + H+ + D-Glyceraldehyde  (cytosol_0)
   Genes: fig|287.6615.peg.4304 or fig|287.6615.peg.6096 or fig|287.6615.peg.6350 or fig|287.6615.peg.2980 or fig|287.6615.peg.3234 or fig|287.6615.peg.3396

3. D-Glyceraldehyde:NAD+ oxidoreductase (rxn01286_c0), EC 1.2.1.3
   H2O + NAD + D-Glyceraldehyde -> NADH + 2 H+ + Glycerate  (cytosol_0)
   Genes: fig|287.6615.peg.3404 or fig|287.6615.peg.242 or fig|287.6615.peg.408 or fig|287.6615.peg.6229 or fig|287.6615.peg.3227 or fig|287.6615.peg.980 or fig|287.6615.peg.808

4. propane-1,3-diol:NAD+ 1-oxidoreductase (rxn02235_c0), EC 1.1.1.202
   NAD + 1,3-Propanediol <-> NADH + H+ + 3-Hydroxypropanal  (cytosol_0)
   Genes: fig|287.6615.peg.3105 or fig|287.6615.peg.3105

Genes: fig|287.6615.peg.2020, fig|287.6615.peg.2021, fig|287.6615.peg.1453, fig|287.6615.peg.1450, fig|287.6615.peg.4304, fig|287.6615.peg.6096, fig|287.6615.peg.6350, fig|287.6615.peg.2980, fig|287.6615.peg.3234, fig|287.6615.peg.3396, fig|287.6615.peg.3105, fig|287.6615.peg.3404, fig|287.6615.peg.242, fig|287.6615.peg.408, fig|287.6615.peg.6229, fig|287.6615.peg.3227, fig|287.6615.peg.980, fig|287.6615.peg.808